Retinol metabolism in Homo sapiens (part 3 of 3)
Subsystem of ecModel_batch (SysBioChalmers/EnzymeConstrained_humanModels), a genome-scale metabolic model of Homo sapiens. It holds 599 reactions and 140 genes.

374. (reversible) (No14)
   1.1067e-06 prot_Q8NEX9 [extracellular] + pmet_HMR_6670_REV [cytosol] => 4-oxo-9-cis-retinoate [cytosol] + H+ [cytosol] + NADPH [cytosol]
   Genes: SDR9C7

375. (reversible) (No15)
   0.013889 prot_Q8N3Y7 [extracellular] + pmet_HMR_6670_REV [cytosol] => 4-oxo-9-cis-retinoate [cytosol] + H+ [cytosol] + NADPH [cytosol]
   Genes: SDR16C5

376. (reversible) (No16)
   1.1067e-06 prot_P80365 [extracellular] + pmet_HMR_6670_REV [cytosol] => 4-oxo-9-cis-retinoate [cytosol] + H+ [cytosol] + NADPH [cytosol]
   Genes: HSD11B2

377. (reversible) (No17)
   1.1067e-06 prot_A6NKP2 [extracellular] + pmet_HMR_6670_REV [cytosol] => 4-oxo-9-cis-retinoate [cytosol] + H+ [cytosol] + NADPH [cytosol]
   Genes: SDR42E2

378. (reversible) (No18)
   1.1067e-06 prot_Q8WUS8 [extracellular] + pmet_HMR_6670_REV [cytosol] => 4-oxo-9-cis-retinoate [cytosol] + H+ [cytosol] + NADPH [cytosol]
   Genes: SDR42E1

379. (reversible) (No19)
   1.1067e-06 prot_Q9NZC7 [extracellular] + pmet_HMR_6670_REV [cytosol] => 4-oxo-9-cis-retinoate [cytosol] + H+ [cytosol] + NADPH [cytosol]
   Genes: WWOX

380. (reversible) (No20)
   0.00018275 prot_Q04828 [extracellular] + pmet_HMR_6670_REV [cytosol] => 4-oxo-9-cis-retinoate [cytosol] + H+ [cytosol] + NADPH [cytosol]
   Genes: AKR1C1

381. (reversible) (No21)
   9.812e-07 prot_P11766 [extracellular] + pmet_HMR_6670_REV [cytosol] => 4-oxo-9-cis-retinoate [cytosol] + H+ [cytosol] + NADPH [cytosol]
   Genes: ADH5

382. (reversible) (No22)
   1.1067e-06 prot_O60218 [extracellular] + pmet_HMR_6670_REV [cytosol] => 4-oxo-9-cis-retinoate [cytosol] + H+ [cytosol] + NADPH [cytosol]
   Genes: AKR1B10

383. (reversible) (No23)
   4.7893e-05 prot_Q8NBQ5 [extracellular] + pmet_HMR_6670_REV [cytosol] => 4-oxo-9-cis-retinoate [cytosol] + H+ [cytosol] + NADPH [cytosol]
   Genes: HSD17B11

384. (reversible) (No24)
   1.1067e-06 prot_P17516 [extracellular] + pmet_HMR_6670_REV [cytosol] => 4-oxo-9-cis-retinoate [cytosol] + H+ [cytosol] + NADPH [cytosol]
   Genes: AKR1C4

385. (reversible) (No25)
   4.7893e-05 prot_C9JRZ8 [extracellular] + pmet_HMR_6670_REV [cytosol] => 4-oxo-9-cis-retinoate [cytosol] + H+ [cytosol] + NADPH [cytosol]
   Genes: HSD17B8

386. (reversible) (No26)
   1.1067e-06 prot_Q9HBH5 [extracellular] + pmet_HMR_6670_REV [cytosol] => 4-oxo-9-cis-retinoate [cytosol] + H+ [cytosol] + NADPH [cytosol]
   Genes: ENSG00000225312

387. (No2)
   0.0015753 prot_Q9H2F3 [extracellular] + pmet_HMR_6670 [cytosol] => 9-cis-4-oxo-13,14-dihydro-retinoate [cytosol] + NADP+ [cytosol]
   Genes: HSD3B7

388. (No3)
   1.5518e-06 prot_Q13268 [extracellular] + pmet_HMR_6670 [cytosol] => 9-cis-4-oxo-13,14-dihydro-retinoate [cytosol] + NADP+ [cytosol]
   Genes: DHRS2

389. (No4)
   1.5518e-06 prot_Q9BUP3 [extracellular] + pmet_HMR_6670 [cytosol] => 9-cis-4-oxo-13,14-dihydro-retinoate [cytosol] + NADP+ [cytosol]
   Genes: HTATIP2

390. (No5)
   4.7893e-05 prot_Q92506 [extracellular] + pmet_HMR_6670 [cytosol] => 9-cis-4-oxo-13,14-dihydro-retinoate [cytosol] + NADP+ [cytosol]
   Genes: ENSG00000112474

391. (No6)
   0.50505 prot_Q8IZV5 [extracellular] + pmet_HMR_6670 [cytosol] => 9-cis-4-oxo-13,14-dihydro-retinoate [cytosol] + NADP+ [cytosol]
   Genes: RDH10

392. (No7)
   1.5518e-06 prot_Q5I0G3 [extracellular] + pmet_HMR_6670 [cytosol] => 9-cis-4-oxo-13,14-dihydro-retinoate [cytosol] + NADP+ [cytosol]
   Genes: MDH1B

393. (No8)
   1.5518e-06 prot_Q96NR8 [extracellular] + pmet_HMR_6670 [cytosol] => 9-cis-4-oxo-13,14-dihydro-retinoate [cytosol] + NADP+ [cytosol]
   Genes: RDH12

394. (No9)
   1.5518e-06 prot_Q8N4T8 [extracellular] + pmet_HMR_6670 [cytosol] => 9-cis-4-oxo-13,14-dihydro-retinoate [cytosol] + NADP+ [cytosol]
   Genes: CBR4

395. (No10)
   1.5518e-06 prot_Q13363 [extracellular] + pmet_HMR_6670 [cytosol] => 9-cis-4-oxo-13,14-dihydro-retinoate [cytosol] + NADP+ [cytosol]
   Genes: CTBP1

396. (No11)
   1.5518e-06 prot_Q8NBN7 [extracellular] + pmet_HMR_6670 [cytosol] => 9-cis-4-oxo-13,14-dihydro-retinoate [cytosol] + NADP+ [cytosol]
   Genes: RDH13

397. (No12)
   0.00054825 prot_Q9BUT1 [extracellular] + pmet_HMR_6670 [cytosol] => 9-cis-4-oxo-13,14-dihydro-retinoate [cytosol] + NADP+ [cytosol]
   Genes: BDH2

398. (No13)
   1.5518e-06 prot_Q7Z5J1 [extracellular] + pmet_HMR_6670 [cytosol] => 9-cis-4-oxo-13,14-dihydro-retinoate [cytosol] + NADP+ [cytosol]
   Genes: HSD11B1L

399. (No14)
   1.5518e-06 prot_Q8NEX9 [extracellular] + pmet_HMR_6670 [cytosol] => 9-cis-4-oxo-13,14-dihydro-retinoate [cytosol] + NADP+ [cytosol]
   Genes: SDR9C7

400. (No15)
   0.013889 prot_Q8N3Y7 [extracellular] + pmet_HMR_6670 [cytosol] => 9-cis-4-oxo-13,14-dihydro-retinoate [cytosol] + NADP+ [cytosol]
   Genes: SDR16C5

401. (No16)
   1.5518e-06 prot_P80365 [extracellular] + pmet_HMR_6670 [cytosol] => 9-cis-4-oxo-13,14-dihydro-retinoate [cytosol] + NADP+ [cytosol]
   Genes: HSD11B2

402. (No17)
   1.5518e-06 prot_A6NKP2 [extracellular] + pmet_HMR_6670 [cytosol] => 9-cis-4-oxo-13,14-dihydro-retinoate [cytosol] + NADP+ [cytosol]
   Genes: SDR42E2

403. (No18)
   1.5518e-06 prot_Q8WUS8 [extracellular] + pmet_HMR_6670 [cytosol] => 9-cis-4-oxo-13,14-dihydro-retinoate [cytosol] + NADP+ [cytosol]
   Genes: SDR42E1

404. (No19)
   1.5518e-06 prot_Q9NZC7 [extracellular] + pmet_HMR_6670 [cytosol] => 9-cis-4-oxo-13,14-dihydro-retinoate [cytosol] + NADP+ [cytosol]
   Genes: WWOX

405. (No20)
   0.00019425 prot_Q04828 [extracellular] + pmet_HMR_6670 [cytosol] => 9-cis-4-oxo-13,14-dihydro-retinoate [cytosol] + NADP+ [cytosol]
   Genes: AKR1C1

406. (No21)
   5.7774e-08 prot_P11766 [extracellular] + pmet_HMR_6670 [cytosol] => 9-cis-4-oxo-13,14-dihydro-retinoate [cytosol] + NADP+ [cytosol]
   Genes: ADH5

407. (No22)
   1.5518e-06 prot_O60218 [extracellular] + pmet_HMR_6670 [cytosol] => 9-cis-4-oxo-13,14-dihydro-retinoate [cytosol] + NADP+ [cytosol]
   Genes: AKR1B10

408. (No23)
   4.7893e-05 prot_Q8NBQ5 [extracellular] + pmet_HMR_6670 [cytosol] => 9-cis-4-oxo-13,14-dihydro-retinoate [cytosol] + NADP+ [cytosol]
   Genes: HSD17B11

409. (No24)
   0.0036075 prot_P17516 [extracellular] + pmet_HMR_6670 [cytosol] => 9-cis-4-oxo-13,14-dihydro-retinoate [cytosol] + NADP+ [cytosol]
   Genes: AKR1C4

410. (No25)
   4.7893e-05 prot_C9JRZ8 [extracellular] + pmet_HMR_6670 [cytosol] => 9-cis-4-oxo-13,14-dihydro-retinoate [cytosol] + NADP+ [cytosol]
   Genes: HSD17B8

411. (No26)
   1.5518e-06 prot_Q9HBH5 [extracellular] + pmet_HMR_6670 [cytosol] => 9-cis-4-oxo-13,14-dihydro-retinoate [cytosol] + NADP+ [cytosol]
   Genes: ENSG00000225312

412. (arm)
   9-cis-retinoate + UDP-glucuronate => pmet_HMR_6666  (cytosol)
   Genes: UGT2B10 or UGT2A3 or UGT2B28 or UGT3A1 or UGT2B4 or UGT1A6 or UGT3A2 or UGT2B7 or UGT2A1 or UGT2B15 or UGT2B17 or UGT2B11 or UGT1A5 or UGT1A9 or UGT1A1 or ENSG00000242366 or UGT1A10 or UGT1A3 or UGT1A7 or UGT1A4

413. (No1)
   1.9399e-07 prot_P36537 [extracellular] + pmet_HMR_6666 [cytosol] => 9-cis-retinoyl-beta-D-glucuronide [cytosol] + UDP [cytosol]
   Genes: UGT2B10

414. (No2)
   1.9399e-07 prot_Q6UWM9 [extracellular] + pmet_HMR_6666 [cytosol] => 9-cis-retinoyl-beta-D-glucuronide [cytosol] + UDP [cytosol]
   Genes: UGT2A3

415. (No3)
   1.9399e-07 prot_Q9BY64 [extracellular] + pmet_HMR_6666 [cytosol] => 9-cis-retinoyl-beta-D-glucuronide [cytosol] + UDP [cytosol]
   Genes: UGT2B28

416. (No4)
   1.9399e-07 prot_Q6NUS8 [extracellular] + pmet_HMR_6666 [cytosol] => 9-cis-retinoyl-beta-D-glucuronide [cytosol] + UDP [cytosol]
   Genes: UGT3A1

417. (No5)
   1.9399e-07 prot_P06133 [extracellular] + pmet_HMR_6666 [cytosol] => 9-cis-retinoyl-beta-D-glucuronide [cytosol] + UDP [cytosol]
   Genes: UGT2B4

418. (No6)
   1.9399e-07 prot_P19224 [extracellular] + pmet_HMR_6666 [cytosol] => 9-cis-retinoyl-beta-D-glucuronide [cytosol] + UDP [cytosol]
   Genes: UGT1A6

419. (No7)
   1.9399e-07 prot_Q3SY77 [extracellular] + pmet_HMR_6666 [cytosol] => 9-cis-retinoyl-beta-D-glucuronide [cytosol] + UDP [cytosol]
   Genes: UGT3A2

420. (No8)
   1.9399e-07 prot_P16662 [extracellular] + pmet_HMR_6666 [cytosol] => 9-cis-retinoyl-beta-D-glucuronide [cytosol] + UDP [cytosol]
   Genes: UGT2B7

421. (No9)
   1.9399e-07 prot_Q9Y4X1 [extracellular] + pmet_HMR_6666 [cytosol] => 9-cis-retinoyl-beta-D-glucuronide [cytosol] + UDP [cytosol]
   Genes: UGT2A1

422. (No10)
   1.9399e-07 prot_P54855 [extracellular] + pmet_HMR_6666 [cytosol] => 9-cis-retinoyl-beta-D-glucuronide [cytosol] + UDP [cytosol]
   Genes: UGT2B15

423. (No11)
   1.9399e-07 prot_O75795 [extracellular] + pmet_HMR_6666 [cytosol] => 9-cis-retinoyl-beta-D-glucuronide [cytosol] + UDP [cytosol]
   Genes: UGT2B17

424. (No12)
   1.9399e-07 prot_O75310 [extracellular] + pmet_HMR_6666 [cytosol] => 9-cis-retinoyl-beta-D-glucuronide [cytosol] + UDP [cytosol]
   Genes: UGT2B11

425. (No13)
   1.9399e-07 prot_P35504 [extracellular] + pmet_HMR_6666 [cytosol] => 9-cis-retinoyl-beta-D-glucuronide [cytosol] + UDP [cytosol]
   Genes: UGT1A5

426. (No14)
   1.9399e-07 prot_O60656 [extracellular] + pmet_HMR_6666 [cytosol] => 9-cis-retinoyl-beta-D-glucuronide [cytosol] + UDP [cytosol]
   Genes: UGT1A9

427. (No15)
   1.9399e-07 prot_P22309 [extracellular] + pmet_HMR_6666 [cytosol] => 9-cis-retinoyl-beta-D-glucuronide [cytosol] + UDP [cytosol]
   Genes: UGT1A1

428. (No16)
   1.9399e-07 prot_Q9HAW9 [extracellular] + pmet_HMR_6666 [cytosol] => 9-cis-retinoyl-beta-D-glucuronide [cytosol] + UDP [cytosol]
   Genes: ENSG00000242366

429. (No17)
   1.9399e-07 prot_Q9HAW8 [extracellular] + pmet_HMR_6666 [cytosol] => 9-cis-retinoyl-beta-D-glucuronide [cytosol] + UDP [cytosol]
   Genes: UGT1A10

430. (No18)
   1.9399e-07 prot_P35503 [extracellular] + pmet_HMR_6666 [cytosol] => 9-cis-retinoyl-beta-D-glucuronide [cytosol] + UDP [cytosol]
   Genes: UGT1A3

431. (No19)
   1.9399e-07 prot_Q9HAW7 [extracellular] + pmet_HMR_6666 [cytosol] => 9-cis-retinoyl-beta-D-glucuronide [cytosol] + UDP [cytosol]
   Genes: UGT1A7

432. (No20)
   1.9399e-07 prot_P22310 [extracellular] + pmet_HMR_6666 [cytosol] => 9-cis-retinoyl-beta-D-glucuronide [cytosol] + UDP [cytosol]
   Genes: UGT1A4

433. (reversible) (No2)
   1.9399e-07 prot_Q6UWM9 [extracellular] + pmet_HMR_6668_REV [cytosol] => 4-oxo-9-cis-retinoate [cytosol] + UDP-glucuronate [cytosol]
   Genes: UGT2A3

434. (reversible) (No3)
   1.9399e-07 prot_Q9BY64 [extracellular] + pmet_HMR_6668_REV [cytosol] => 4-oxo-9-cis-retinoate [cytosol] + UDP-glucuronate [cytosol]
   Genes: UGT2B28

435. (reversible) (No4)
   1.9399e-07 prot_Q6NUS8 [extracellular] + pmet_HMR_6668_REV [cytosol] => 4-oxo-9-cis-retinoate [cytosol] + UDP-glucuronate [cytosol]
   Genes: UGT3A1

436. (reversible) (No5)
   1.9399e-07 prot_P06133 [extracellular] + pmet_HMR_6668_REV [cytosol] => 4-oxo-9-cis-retinoate [cytosol] + UDP-glucuronate [cytosol]
   Genes: UGT2B4

437. (reversible) (No6)
   1.9399e-07 prot_P19224 [extracellular] + pmet_HMR_6668_REV [cytosol] => 4-oxo-9-cis-retinoate [cytosol] + UDP-glucuronate [cytosol]
   Genes: UGT1A6

438. (reversible) (No7)
   1.9399e-07 prot_Q3SY77 [extracellular] + pmet_HMR_6668_REV [cytosol] => 4-oxo-9-cis-retinoate [cytosol] + UDP-glucuronate [cytosol]
   Genes: UGT3A2

439. (reversible) (No8)
   1.9399e-07 prot_P16662 [extracellular] + pmet_HMR_6668_REV [cytosol] => 4-oxo-9-cis-retinoate [cytosol] + UDP-glucuronate [cytosol]
   Genes: UGT2B7

440. (reversible) (No9)
   1.9399e-07 prot_Q9Y4X1 [extracellular] + pmet_HMR_6668_REV [cytosol] => 4-oxo-9-cis-retinoate [cytosol] + UDP-glucuronate [cytosol]
   Genes: UGT2A1

441. (reversible) (No10)
   1.9399e-07 prot_P54855 [extracellular] + pmet_HMR_6668_REV [cytosol] => 4-oxo-9-cis-retinoate [cytosol] + UDP-glucuronate [cytosol]
   Genes: UGT2B15

442. (reversible) (No11)
   1.9399e-07 prot_O75795 [extracellular] + pmet_HMR_6668_REV [cytosol] => 4-oxo-9-cis-retinoate [cytosol] + UDP-glucuronate [cytosol]
   Genes: UGT2B17

443. (reversible) (No12)
   1.9399e-07 prot_O75310 [extracellular] + pmet_HMR_6668_REV [cytosol] => 4-oxo-9-cis-retinoate [cytosol] + UDP-glucuronate [cytosol]
   Genes: UGT2B11

444. (reversible) (No13)
   1.9399e-07 prot_P35504 [extracellular] + pmet_HMR_6668_REV [cytosol] => 4-oxo-9-cis-retinoate [cytosol] + UDP-glucuronate [cytosol]
   Genes: UGT1A5

445. (reversible) (No14)
   1.9399e-07 prot_O60656 [extracellular] + pmet_HMR_6668_REV [cytosol] => 4-oxo-9-cis-retinoate [cytosol] + UDP-glucuronate [cytosol]
   Genes: UGT1A9

446. (reversible) (No15)
   1.9399e-07 prot_P22309 [extracellular] + pmet_HMR_6668_REV [cytosol] => 4-oxo-9-cis-retinoate [cytosol] + UDP-glucuronate [cytosol]
   Genes: UGT1A1

447. (reversible) (No16)
   1.9399e-07 prot_Q9HAW9 [extracellular] + pmet_HMR_6668_REV [cytosol] => 4-oxo-9-cis-retinoate [cytosol] + UDP-glucuronate [cytosol]
   Genes: ENSG00000242366

448. (reversible) (No17)
   1.9399e-07 prot_Q9HAW8 [extracellular] + pmet_HMR_6668_REV [cytosol] => 4-oxo-9-cis-retinoate [cytosol] + UDP-glucuronate [cytosol]
   Genes: UGT1A10

449. (reversible) (No18)
   1.9399e-07 prot_P35503 [extracellular] + pmet_HMR_6668_REV [cytosol] => 4-oxo-9-cis-retinoate [cytosol] + UDP-glucuronate [cytosol]
   Genes: UGT1A3

450. (reversible) (No19)
   1.9399e-07 prot_Q9HAW7 [extracellular] + pmet_HMR_6668_REV [cytosol] => 4-oxo-9-cis-retinoate [cytosol] + UDP-glucuronate [cytosol]
   Genes: UGT1A7

451. (reversible) (No20)
   1.9399e-07 prot_P22310 [extracellular] + pmet_HMR_6668_REV [cytosol] => 4-oxo-9-cis-retinoate [cytosol] + UDP-glucuronate [cytosol]
   Genes: UGT1A4

452. (No2)
   1.9399e-07 prot_Q6UWM9 [extracellular] + pmet_HMR_6668 [cytosol] => 4-oxo-9-cis-retinoyl-beta-glucuronide [cytosol] + UDP [cytosol]
   Genes: UGT2A3

453. (No3)
   1.9399e-07 prot_Q9BY64 [extracellular] + pmet_HMR_6668 [cytosol] => 4-oxo-9-cis-retinoyl-beta-glucuronide [cytosol] + UDP [cytosol]
   Genes: UGT2B28

454. (No4)
   1.9399e-07 prot_Q6NUS8 [extracellular] + pmet_HMR_6668 [cytosol] => 4-oxo-9-cis-retinoyl-beta-glucuronide [cytosol] + UDP [cytosol]
   Genes: UGT3A1

455. (No5)
   1.9399e-07 prot_P06133 [extracellular] + pmet_HMR_6668 [cytosol] => 4-oxo-9-cis-retinoyl-beta-glucuronide [cytosol] + UDP [cytosol]
   Genes: UGT2B4

456. (No6)
   1.9399e-07 prot_P19224 [extracellular] + pmet_HMR_6668 [cytosol] => 4-oxo-9-cis-retinoyl-beta-glucuronide [cytosol] + UDP [cytosol]
   Genes: UGT1A6

457. (No7)
   1.9399e-07 prot_Q3SY77 [extracellular] + pmet_HMR_6668 [cytosol] => 4-oxo-9-cis-retinoyl-beta-glucuronide [cytosol] + UDP [cytosol]
   Genes: UGT3A2

458. (No8)
   1.9399e-07 prot_P16662 [extracellular] + pmet_HMR_6668 [cytosol] => 4-oxo-9-cis-retinoyl-beta-glucuronide [cytosol] + UDP [cytosol]
   Genes: UGT2B7

459. (No9)
   1.9399e-07 prot_Q9Y4X1 [extracellular] + pmet_HMR_6668 [cytosol] => 4-oxo-9-cis-retinoyl-beta-glucuronide [cytosol] + UDP [cytosol]
   Genes: UGT2A1

460. (No10)
   1.9399e-07 prot_P54855 [extracellular] + pmet_HMR_6668 [cytosol] => 4-oxo-9-cis-retinoyl-beta-glucuronide [cytosol] + UDP [cytosol]
   Genes: UGT2B15

461. (No11)
   1.9399e-07 prot_O75795 [extracellular] + pmet_HMR_6668 [cytosol] => 4-oxo-9-cis-retinoyl-beta-glucuronide [cytosol] + UDP [cytosol]
   Genes: UGT2B17

462. (No12)
   1.9399e-07 prot_O75310 [extracellular] + pmet_HMR_6668 [cytosol] => 4-oxo-9-cis-retinoyl-beta-glucuronide [cytosol] + UDP [cytosol]
   Genes: UGT2B11

463. (No13)
   1.9399e-07 prot_P35504 [extracellular] + pmet_HMR_6668 [cytosol] => 4-oxo-9-cis-retinoyl-beta-glucuronide [cytosol] + UDP [cytosol]
   Genes: UGT1A5

464. (No14)
   1.9399e-07 prot_O60656 [extracellular] + pmet_HMR_6668 [cytosol] => 4-oxo-9-cis-retinoyl-beta-glucuronide [cytosol] + UDP [cytosol]
   Genes: UGT1A9

465. (No15)
   1.9399e-07 prot_P22309 [extracellular] + pmet_HMR_6668 [cytosol] => 4-oxo-9-cis-retinoyl-beta-glucuronide [cytosol] + UDP [cytosol]
   Genes: UGT1A1

466. (No16)
   1.9399e-07 prot_Q9HAW9 [extracellular] + pmet_HMR_6668 [cytosol] => 4-oxo-9-cis-retinoyl-beta-glucuronide [cytosol] + UDP [cytosol]
   Genes: ENSG00000242366

467. (No17)
   1.9399e-07 prot_Q9HAW8 [extracellular] + pmet_HMR_6668 [cytosol] => 4-oxo-9-cis-retinoyl-beta-glucuronide [cytosol] + UDP [cytosol]
   Genes: UGT1A10

468. (No18)
   1.9399e-07 prot_P35503 [extracellular] + pmet_HMR_6668 [cytosol] => 4-oxo-9-cis-retinoyl-beta-glucuronide [cytosol] + UDP [cytosol]
   Genes: UGT1A3

469. (No19)
   1.9399e-07 prot_Q9HAW7 [extracellular] + pmet_HMR_6668 [cytosol] => 4-oxo-9-cis-retinoyl-beta-glucuronide [cytosol] + UDP [cytosol]
   Genes: UGT1A7

470. (No20)
   1.9399e-07 prot_P22310 [extracellular] + pmet_HMR_6668 [cytosol] => 4-oxo-9-cis-retinoyl-beta-glucuronide [cytosol] + UDP [cytosol]
   Genes: UGT1A4

471. (No2)
   pmet_HMR_6646 [cytosol] + 1.3959e-06 prot_P00352 [extracellular] => 2 H+ [cytosol] + NADH [cytosol] + retinoate [cytosol]
   Genes: ALDH1A1

472. (No1)
   H+ [cytosol] + NADPH [cytosol] + O2 [cytosol] + retinal [cytosol] + 2.1786e-05 prot_P05177 [extracellular] => 4-OH-retinal [cytosol] + H2O [cytosol] + NADP+ [cytosol]
   Genes: CYP1A2

473. HMR_6692
   A2PE-H2 + FAD => A2PE + FADH2  (cytosol)

474. HMR_6693
   A2PE + H2O => N-retinylidene-N-retinylethanolamine + phosphatidate-LD-PE pool  (cytosol)

475. HMR_6694
   N-retinylidene-N-retinylethanolamine => iso-A2E(13-cis)  (cytosol)

476. (reversible)
   iso-A2E(13-cis) => N-retinylidene-N-retinylethanolamine  (cytosol)

477. HMR_6695
   N-retinylidene-N-retinylethanolamine => iso-A2E(11-cis)  (cytosol)

478. (reversible)
   iso-A2E(11-cis) => N-retinylidene-N-retinylethanolamine  (cytosol)

479. HMR_6697
   N-retinylidene-N-retinylethanolamine => iso-A2E(9-cis)  (cytosol)

480. (reversible)
   iso-A2E(9-cis) => N-retinylidene-N-retinylethanolamine  (cytosol)

481. HMR_6699
   N-retinylidene-N-retinylethanolamine => iso-A2E(9,13-di-cis)  (cytosol)

482. (reversible)
   iso-A2E(9,13-di-cis) => N-retinylidene-N-retinylethanolamine  (cytosol)

483. (reversible)
   N-retinylidene-N-retinylethanolamine + phosphatidate-LD-PE pool => A2PE + H2O  (cytosol)

484. (reversible)
   A2PE + FADH2 => A2PE-H2 + FAD  (cytosol)

485. (reversible) (No2)
   2.2401e-09 prot_Q92781 [extracellular] + pmet_HMR_6644_REV [cytosol] => 9-cis-retinal [cytosol] + H+ [cytosol] + NADH [cytosol]
   Genes: RDH5

486. (reversible) (No3)
   1.5288e-07 prot_O75452 [extracellular] + pmet_HMR_6644_REV [cytosol] => 9-cis-retinal [cytosol] + H+ [cytosol] + NADH [cytosol]
   Genes: RDH16

487. (reversible) (No4)
   0.00098155 prot_P12271 [extracellular] + pmet_HMR_6644_REV [cytosol] => 9-cis-retinal [cytosol] + H+ [cytosol] + NADH [cytosol]
   Genes: RLBP1

488. (reversible) (No5)
   1.1292e-06 prot_Q9BTZ2 [extracellular] + pmet_HMR_6644_REV [cytosol] => 9-cis-retinal [cytosol] + H+ [cytosol] + NADH [cytosol]
   Genes: DHRS4

489. (reversible) (No6)
   0.013889 prot_Q8N3Y7 [extracellular] + pmet_HMR_6644_REV [cytosol] => 9-cis-retinal [cytosol] + H+ [cytosol] + NADH [cytosol]
   Genes: SDR16C5

490. (reversible) (No7)
   1.5288e-07 prot_Q6PKH6 [extracellular] + pmet_HMR_6644_REV [cytosol] => 9-cis-retinal [cytosol] + H+ [cytosol] + NADH [cytosol]
   Genes: DHRS4L2

491. (reversible) (No8)
   0.00098155 prot_P10745 [extracellular] + pmet_HMR_6644_REV [cytosol] => 9-cis-retinal [cytosol] + H+ [cytosol] + NADH [cytosol]
   Genes: RBP3

492. HMR_6645
   retinol => 13-cis-retinol  (cytosol)
   Genes: RBP2 or RBP1

493. (reversible)
   retinol => 11-cis-retinol  (cytosol)

494. (arm)
   11-cis-retinol + PC-LD pool => pmet_HMR_6639  (cytosol)
   Genes: DGAT2 or RBP2 or RBP1 or LRAT or AWAT2 or DGAT1 or AWAT1 or ENSG00000285482

495. (No1)
   0.031746 prot_Q96PD7 [extracellular] + pmet_HMR_6639 [cytosol] => 11-cis-retinyl-palmitate [cytosol] + 1-lysolecithin pool [cytosol]
   Genes: DGAT2

496. (reversible) (arm)
   11-cis-retinyl-palmitate + CoA => pmet_HMR_6671_REV  (cytosol)
   Genes: DGAT2 or LRAT or AWAT2 or DGAT1 or AWAT1 or ENSG00000285482

497. (reversible) (No1)
   0.031746 prot_Q96PD7 [extracellular] + pmet_HMR_6671_REV [cytosol] => 11-cis-retinol [cytosol] + palmitoyl-CoA [cytosol]
   Genes: DGAT2

498. (arm)
   11-cis-retinol + palmitoyl-CoA => pmet_HMR_6671  (cytosol)
   Genes: DGAT2 or LRAT or AWAT2 or DGAT1 or AWAT1 or ENSG00000285482

499. (No1)
   0.00030193 prot_Q96PD7 [extracellular] + pmet_HMR_6671 [cytosol] => 11-cis-retinyl-palmitate [cytosol] + CoA [cytosol]
   Genes: DGAT2

500. (No2)
   6.8757e-06 prot_O95237 [extracellular] + pmet_HMR_6671 [cytosol] => 11-cis-retinyl-palmitate [cytosol] + CoA [cytosol]
   Genes: LRAT

501. (No3)
   5.7943e-08 prot_Q6E213 [extracellular] + pmet_HMR_6671 [cytosol] => 11-cis-retinyl-palmitate [cytosol] + CoA [cytosol]
   Genes: AWAT2

502. (No4)
   0.00030193 prot_O75907 [extracellular] + pmet_HMR_6671 [cytosol] => 11-cis-retinyl-palmitate [cytosol] + CoA [cytosol]
   Genes: DGAT1

503. (No5)
   5.7943e-08 prot_Q58HT5 [extracellular] + pmet_HMR_6671 [cytosol] => 11-cis-retinyl-palmitate [cytosol] + CoA [cytosol]
   Genes: AWAT1

504. (reversible) (arm)
   11-cis-retinol + NAD+ => pmet_HMR_6638_REV  (cytosol)
   Genes: HSD17B6 or RDH5 or RDH16 or RLBP1 or DHRS4 or SDR16C5 or DHRS4L2 or RBP3 or ENSG00000284807

505. (reversible) (No1)
   0.00098155 prot_O14756 [extracellular] + pmet_HMR_6638_REV [cytosol] => 11-cis-retinal [cytosol] + H+ [cytosol] + NADH [cytosol]
   Genes: HSD17B6

506. (arm)
   11-cis-retinal + H+ + NADPH => pmet_HMR_8709  (cytosol)
   Genes: HSD17B6 or RDH5 or RDH16 or RLBP1 or DHRS4 or SDR16C5 or DHRS4L2 or RBP3 or ENSG00000284807

507. (No1)
   4.7893e-05 prot_O14756 [extracellular] + pmet_HMR_8709 [cytosol] => 11-cis-retinol [cytosol] + NADP+ [cytosol]
   Genes: HSD17B6

508. (reversible) (arm)
   11-cis-retinol + NADP+ => pmet_HMR_8709_REV  (cytosol)
   Genes: HSD17B6 or RDH5 or RDH16 or RLBP1 or DHRS4 or SDR16C5 or DHRS4L2 or RBP3 or ENSG00000284807

509. (reversible) (No1)
   4.7893e-05 prot_O14756 [extracellular] + pmet_HMR_8709_REV [cytosol] => 11-cis-retinal [cytosol] + H+ [cytosol] + NADPH [cytosol]
   Genes: HSD17B6

510. (reversible) (No2)
   2.2401e-09 prot_Q92781 [extracellular] + pmet_HMR_8709_REV [cytosol] => 11-cis-retinal [cytosol] + H+ [cytosol] + NADPH [cytosol]
   Genes: RDH5

511. (reversible) (No3)
   1.1067e-06 prot_O75452 [extracellular] + pmet_HMR_8709_REV [cytosol] => 11-cis-retinal [cytosol] + H+ [cytosol] + NADPH [cytosol]
   Genes: RDH16

512. (reversible) (No4)
   1.1431e-06 prot_P12271 [extracellular] + pmet_HMR_8709_REV [cytosol] => 11-cis-retinal [cytosol] + H+ [cytosol] + NADPH [cytosol]
   Genes: RLBP1

513. (reversible) (No5)
   1.1431e-06 prot_Q9BTZ2 [extracellular] + pmet_HMR_8709_REV [cytosol] => 11-cis-retinal [cytosol] + H+ [cytosol] + NADPH [cytosol]
   Genes: DHRS4

514. (reversible) (No6)
   0.013889 prot_Q8N3Y7 [extracellular] + pmet_HMR_8709_REV [cytosol] => 11-cis-retinal [cytosol] + H+ [cytosol] + NADPH [cytosol]
   Genes: SDR16C5

515. (reversible) (No7)
   1.1067e-06 prot_Q6PKH6 [extracellular] + pmet_HMR_8709_REV [cytosol] => 11-cis-retinal [cytosol] + H+ [cytosol] + NADPH [cytosol]
   Genes: DHRS4L2

516. (reversible) (No8)
   1.1431e-06 prot_P10745 [extracellular] + pmet_HMR_8709_REV [cytosol] => 11-cis-retinal [cytosol] + H+ [cytosol] + NADPH [cytosol]
   Genes: RBP3

517. (No2)
   2.2401e-09 prot_Q92781 [extracellular] + pmet_HMR_8709 [cytosol] => 11-cis-retinol [cytosol] + NADP+ [cytosol]
   Genes: RDH5

518. (No3)
   1.5518e-06 prot_O75452 [extracellular] + pmet_HMR_8709 [cytosol] => 11-cis-retinol [cytosol] + NADP+ [cytosol]
   Genes: RDH16

519. (No4)
   1.5518e-06 prot_P12271 [extracellular] + pmet_HMR_8709 [cytosol] => 11-cis-retinol [cytosol] + NADP+ [cytosol]
   Genes: RLBP1

520. (No5)
   1.5518e-06 prot_Q9BTZ2 [extracellular] + pmet_HMR_8709 [cytosol] => 11-cis-retinol [cytosol] + NADP+ [cytosol]
   Genes: DHRS4

521. (No6)
   0.013889 prot_Q8N3Y7 [extracellular] + pmet_HMR_8709 [cytosol] => 11-cis-retinol [cytosol] + NADP+ [cytosol]
   Genes: SDR16C5

522. (No7)
   1.5518e-06 prot_Q6PKH6 [extracellular] + pmet_HMR_8709 [cytosol] => 11-cis-retinol [cytosol] + NADP+ [cytosol]
   Genes: DHRS4L2

523. (No8)
   1.5518e-06 prot_P10745 [extracellular] + pmet_HMR_8709 [cytosol] => 11-cis-retinol [cytosol] + NADP+ [cytosol]
   Genes: RBP3

524. (reversible) (No2)
   2.2401e-09 prot_Q92781 [extracellular] + pmet_HMR_6638_REV [cytosol] => 11-cis-retinal [cytosol] + H+ [cytosol] + NADH [cytosol]
   Genes: RDH5

525. (reversible) (No3)
   1.5288e-07 prot_O75452 [extracellular] + pmet_HMR_6638_REV [cytosol] => 11-cis-retinal [cytosol] + H+ [cytosol] + NADH [cytosol]
   Genes: RDH16

526. (reversible) (No4)
   0.00098155 prot_P12271 [extracellular] + pmet_HMR_6638_REV [cytosol] => 11-cis-retinal [cytosol] + H+ [cytosol] + NADH [cytosol]
   Genes: RLBP1

527. (reversible) (No5)
   1.1292e-06 prot_Q9BTZ2 [extracellular] + pmet_HMR_6638_REV [cytosol] => 11-cis-retinal [cytosol] + H+ [cytosol] + NADH [cytosol]
   Genes: DHRS4

528. (reversible) (No6)
   0.013889 prot_Q8N3Y7 [extracellular] + pmet_HMR_6638_REV [cytosol] => 11-cis-retinal [cytosol] + H+ [cytosol] + NADH [cytosol]
   Genes: SDR16C5

529. (reversible) (No7)
   1.5288e-07 prot_Q6PKH6 [extracellular] + pmet_HMR_6638_REV [cytosol] => 11-cis-retinal [cytosol] + H+ [cytosol] + NADH [cytosol]
   Genes: DHRS4L2

530. (reversible) (No8)
   0.00098155 prot_P10745 [extracellular] + pmet_HMR_6638_REV [cytosol] => 11-cis-retinal [cytosol] + H+ [cytosol] + NADH [cytosol]
   Genes: RBP3

531. (reversible) (No2)
   6.8757e-06 prot_O95237 [extracellular] + pmet_HMR_6671_REV [cytosol] => 11-cis-retinol [cytosol] + palmitoyl-CoA [cytosol]
   Genes: LRAT

532. (reversible) (No3)
   5.7943e-08 prot_Q6E213 [extracellular] + pmet_HMR_6671_REV [cytosol] => 11-cis-retinol [cytosol] + palmitoyl-CoA [cytosol]
   Genes: AWAT2

533. (reversible) (No4)
   0.031746 prot_O75907 [extracellular] + pmet_HMR_6671_REV [cytosol] => 11-cis-retinol [cytosol] + palmitoyl-CoA [cytosol]
   Genes: DGAT1

534. (reversible) (No5)
   5.7943e-08 prot_Q58HT5 [extracellular] + pmet_HMR_6671_REV [cytosol] => 11-cis-retinol [cytosol] + palmitoyl-CoA [cytosol]
   Genes: AWAT1

535. (No2)
   1.4172e-07 prot_P50120 [extracellular] + pmet_HMR_6639 [cytosol] => 11-cis-retinyl-palmitate [cytosol] + 1-lysolecithin pool [cytosol]
   Genes: RBP2

536. (No3)
   1.4172e-07 prot_P09455 [extracellular] + pmet_HMR_6639 [cytosol] => 11-cis-retinyl-palmitate [cytosol] + 1-lysolecithin pool [cytosol]
   Genes: RBP1

537. (No4)
   6.8757e-06 prot_O95237 [extracellular] + pmet_HMR_6639 [cytosol] => 11-cis-retinyl-palmitate [cytosol] + 1-lysolecithin pool [cytosol]
   Genes: LRAT

538. (No5)
   5.7943e-08 prot_Q6E213 [extracellular] + pmet_HMR_6639 [cytosol] => 11-cis-retinyl-palmitate [cytosol] + 1-lysolecithin pool [cytosol]
   Genes: AWAT2

539. (No6)
   0.031746 prot_O75907 [extracellular] + pmet_HMR_6639 [cytosol] => 11-cis-retinyl-palmitate [cytosol] + 1-lysolecithin pool [cytosol]
   Genes: DGAT1

540. (No7)
   5.7943e-08 prot_Q58HT5 [extracellular] + pmet_HMR_6639 [cytosol] => 11-cis-retinyl-palmitate [cytosol] + 1-lysolecithin pool [cytosol]
   Genes: AWAT1

541. (arm)
   NADP+ + retinol => pmet_HMR_6630  (cytosol)
   Genes: RDH11 or DHRS9 or RDH8 or RDH10 or RDH12 or DHRS3

542. (No1)
   pmet_HMR_6630 [cytosol] + 0.15432 prot_Q8TC12 [extracellular] => H+ [cytosol] + NADPH [cytosol] + retinal [cytosol]
   Genes: RDH11

543. (No2)
   pmet_HMR_6630 [cytosol] + 1.1067e-06 prot_Q9BPW9 [extracellular] => H+ [cytosol] + NADPH [cytosol] + retinal [cytosol]
   Genes: DHRS9

544. (No3)
   0.15432 prot_Q8IZV5 [extracellular] + pmet_HMR_6630 [cytosol] => H+ [cytosol] + NADPH [cytosol] + retinal [cytosol]
   Genes: RDH10

545. (No4)
   1.1067e-06 prot_Q96NR8 [extracellular] + pmet_HMR_6630 [cytosol] => H+ [cytosol] + NADPH [cytosol] + retinal [cytosol]
   Genes: RDH12

546. (No5)
   pmet_HMR_6630 [cytosol] + 0.15432 prot_O75911 [extracellular] => H+ [cytosol] + NADPH [cytosol] + retinal [cytosol]
   Genes: DHRS3

547. (arm)
   NAD+ + retinol => pmet_HMR_6631  (cytosol)
   Genes: HSD17B6 or RDH5 or ADHFE1 or SDR16C5 or ADH6 or ADH1A or ADH7 or ADH1B or ADH5 or ADH4 or ADH1C

548. (No1)
   0.00098155 prot_O14756 [extracellular] + pmet_HMR_6631 [cytosol] => H+ [cytosol] + NADH [cytosol] + retinal [cytosol]
   Genes: HSD17B6

549. (No2)
   pmet_HMR_6631 [cytosol] + 2.2401e-09 prot_Q92781 [extracellular] => H+ [cytosol] + NADH [cytosol] + retinal [cytosol]
   Genes: RDH5

550. (No3)
   0.0064977 prot_Q8IWW8 [extracellular] + pmet_HMR_6631 [cytosol] => H+ [cytosol] + NADH [cytosol] + retinal [cytosol]
   Genes: ADHFE1

551. (No4)
   0.013889 prot_Q8N3Y7 [extracellular] + pmet_HMR_6631 [cytosol] => H+ [cytosol] + NADH [cytosol] + retinal [cytosol]
   Genes: SDR16C5

552. (No5)
   0.00038742 prot_P28332 [extracellular] + pmet_HMR_6631 [cytosol] => H+ [cytosol] + NADH [cytosol] + retinal [cytosol]
   Genes: ADH6

553. (No6)
   0.00038742 prot_P07327 [extracellular] + pmet_HMR_6631 [cytosol] => H+ [cytosol] + NADH [cytosol] + retinal [cytosol]
   Genes: ADH1A

554. (No7)
   0.00038742 prot_P40394 [extracellular] + pmet_HMR_6631 [cytosol] => H+ [cytosol] + NADH [cytosol] + retinal [cytosol]
   Genes: ADH7

555. (No8)
   0.00038742 prot_P00325 [extracellular] + pmet_HMR_6631 [cytosol] => H+ [cytosol] + NADH [cytosol] + retinal [cytosol]
   Genes: ADH1B

556. (No9)
   1.5288e-07 prot_P11766 [extracellular] + pmet_HMR_6631 [cytosol] => H+ [cytosol] + NADH [cytosol] + retinal [cytosol]
   Genes: ADH5

557. (No10)
   0.00038742 prot_P08319 [extracellular] + pmet_HMR_6631 [cytosol] => H+ [cytosol] + NADH [cytosol] + retinal [cytosol]
   Genes: ADH4

558. (No11)
   0.00038742 prot_P00326 [extracellular] + pmet_HMR_6631 [cytosol] => H+ [cytosol] + NADH [cytosol] + retinal [cytosol]
   Genes: ADH1C

559. (No1)
   NADPH [cytosol] + O2 [cytosol] + retinol [cytosol] + 1.177e-05 prot_O43174 [extracellular] => 4-oxoretinol [cytosol] + H+ [cytosol] + H2O [cytosol] + NADP+ [cytosol]
   Genes: CYP26A1

560. (arm)
   PC-LD pool + retinol => pmet_HMR_6635  (cytosol)
   Genes: DGAT2 or RBP2 or RBP1 or LRAT or AWAT2 or DGAT1 or AWAT1 or ENSG00000285482

561. (No1)
   0.031746 prot_Q96PD7 [extracellular] + pmet_HMR_6635 [cytosol] => 1-lysolecithin pool [cytosol] + retinyl-ester [cytosol]
   Genes: DGAT2

562. (arm)
   H2O + retinyl-ester => pmet_HMR_6636  (cytosol)
   Genes: PNPLA4 or LIPE or PNPLA3 or LIPG or AADAC or DAGLA or RBP4 or CES5A or DAGLB or LIPC or CEL or CES3 or CES2 or PNLIP or PNPLA2 or LIPF or PNLIPRP1 or CES1 or PNLIPRP3 or ENSG00000261972 or ENSG00000262243 or PNLIPRP2

563. (No1)
   3.1095e-08 prot_P41247 [extracellular] + pmet_HMR_6636 [cytosol] => fatty acid-retinol pool [cytosol] + retinol [cytosol]
   Genes: PNPLA4

564. (arm)
   retinol => pmet_HMR_6640  (cytosol)
   Genes: RPP14 or SCARF2

565. (No1)
   0.00021368 prot_O95059 [extracellular] + pmet_HMR_6640 [cytosol] => anhydroretinol [cytosol] + H2O [cytosol]
   Genes: RPP14

566. (No2)
   0.00021368 prot_Q96GP6 [extracellular] + pmet_HMR_6640 [cytosol] => anhydroretinol [cytosol] + H2O [cytosol]
   Genes: SCARF2

567. (No1)
   H+ [cytosol] + NADPH [cytosol] + O2 [cytosol] + retinol [cytosol] + 1.177e-05 prot_Q9NR63 [extracellular] => 4-hydroxyvitamin A1 [cytosol] + H2O [cytosol] + NADP+ [cytosol]
   Genes: CYP26B1

568. (No2)
   3.4722e-07 prot_Q05469 [extracellular] + pmet_HMR_6636 [cytosol] => fatty acid-retinol pool [cytosol] + retinol [cytosol]
   Genes: LIPE

569. (No3)
   3.1095e-08 prot_Q9NST1 [extracellular] + pmet_HMR_6636 [cytosol] => fatty acid-retinol pool [cytosol] + retinol [cytosol]
   Genes: PNPLA3

570. (No4)
   3.1095e-08 prot_Q9Y5X9 [extracellular] + pmet_HMR_6636 [cytosol] => fatty acid-retinol pool [cytosol] + retinol [cytosol]
   Genes: LIPG

571. (No5)
   3.1095e-08 prot_P22760 [extracellular] + pmet_HMR_6636 [cytosol] => fatty acid-retinol pool [cytosol] + retinol [cytosol]
   Genes: AADAC

572. (No6)
   4.2735e-08 prot_Q9Y4D2 [extracellular] + pmet_HMR_6636 [cytosol] => fatty acid-retinol pool [cytosol] + retinol [cytosol]
   Genes: DAGLA

573. (No7)
   pmet_HMR_6636 [cytosol] + 4.2735e-08 prot_P02753 [extracellular] => fatty acid-retinol pool [cytosol] + retinol [cytosol]
   Genes: RBP4

574. (No8)
   4.2669e-07 prot_Q6NT32 [extracellular] + pmet_HMR_6636 [cytosol] => fatty acid-retinol pool [cytosol] + retinol [cytosol]
   Genes: CES5A

575. (No9)
   4.2735e-08 prot_Q8NCG7 [extracellular] + pmet_HMR_6636 [cytosol] => fatty acid-retinol pool [cytosol] + retinol [cytosol]
   Genes: DAGLB

576. (No10)
   3.1095e-08 prot_P11150 [extracellular] + pmet_HMR_6636 [cytosol] => fatty acid-retinol pool [cytosol] + retinol [cytosol]
   Genes: LIPC

577. (No11)
   4.2669e-07 prot_Q6UWW8 [extracellular] + pmet_HMR_6636 [cytosol] => fatty acid-retinol pool [cytosol] + retinol [cytosol]
   Genes: CES3

578. (No12)
   4.2669e-07 prot_O00748 [extracellular] + pmet_HMR_6636 [cytosol] => fatty acid-retinol pool [cytosol] + retinol [cytosol]
   Genes: CES2

579. (No13)
   3.1095e-08 prot_P16233 [extracellular] + pmet_HMR_6636 [cytosol] => fatty acid-retinol pool [cytosol] + retinol [cytosol]
   Genes: PNLIP

580. (No14)
   3.1095e-08 prot_Q96AD5 [extracellular] + pmet_HMR_6636 [cytosol] => fatty acid-retinol pool [cytosol] + retinol [cytosol]
   Genes: PNPLA2

581. (No15)
   3.1095e-08 prot_P07098 [extracellular] + pmet_HMR_6636 [cytosol] => fatty acid-retinol pool [cytosol] + retinol [cytosol]
   Genes: LIPF

582. (No16)
   4.2735e-08 prot_P54315 [extracellular] + pmet_HMR_6636 [cytosol] => fatty acid-retinol pool [cytosol] + retinol [cytosol]
   Genes: PNLIPRP1

583. (No17)
   4.2669e-07 prot_P23141 [extracellular] + pmet_HMR_6636 [cytosol] => fatty acid-retinol pool [cytosol] + retinol [cytosol]
   Genes: CES1

584. (No18)
   3.1095e-08 prot_Q17RR3 [extracellular] + pmet_HMR_6636 [cytosol] => fatty acid-retinol pool [cytosol] + retinol [cytosol]
   Genes: PNLIPRP3

585. (No19)
   3.1095e-08 prot_P54317 [extracellular] + pmet_HMR_6636 [cytosol] => fatty acid-retinol pool [cytosol] + retinol [cytosol]

586. (No1)
   H2O [cytosol] + retinyl-ester [cytosol] + 0.63131 prot_Q16518 [extracellular] => 11-cis-retinol [cytosol] + fatty acid-retinol pool [cytosol]
   Genes: RPE65

587. (No2)
   pmet_HMR_6635 [cytosol] + 1.4172e-07 prot_P50120 [extracellular] => 1-lysolecithin pool [cytosol] + retinyl-ester [cytosol]
   Genes: RBP2

588. (No3)
   pmet_HMR_6635 [cytosol] + 1.4172e-07 prot_P09455 [extracellular] => 1-lysolecithin pool [cytosol] + retinyl-ester [cytosol]
   Genes: RBP1

589. (No4)
   pmet_HMR_6635 [cytosol] + 6.8757e-06 prot_O95237 [extracellular] => 1-lysolecithin pool [cytosol] + retinyl-ester [cytosol]
   Genes: LRAT

590. (No5)
   pmet_HMR_6635 [cytosol] + 5.7943e-08 prot_Q6E213 [extracellular] => 1-lysolecithin pool [cytosol] + retinyl-ester [cytosol]
   Genes: AWAT2

591. (No6)
   0.031746 prot_O75907 [extracellular] + pmet_HMR_6635 [cytosol] => 1-lysolecithin pool [cytosol] + retinyl-ester [cytosol]
   Genes: DGAT1

592. (No7)
   pmet_HMR_6635 [cytosol] + 5.7943e-08 prot_Q58HT5 [extracellular] => 1-lysolecithin pool [cytosol] + retinyl-ester [cytosol]
   Genes: AWAT1

593. (No2)
   2.2401e-09 prot_Q92781 [extracellular] + pmet_HMR_6638 [cytosol] => 11-cis-retinol [cytosol] + NAD+ [cytosol]
   Genes: RDH5

594. (No3)
   pmet_HMR_6638 [cytosol] + 5.4466e-07 prot_O75452 [extracellular] => 11-cis-retinol [cytosol] + NAD+ [cytosol]
   Genes: RDH16

595. (No4)
   pmet_HMR_6638 [cytosol] + 0.00021044 prot_P12271 [extracellular] => 11-cis-retinol [cytosol] + NAD+ [cytosol]
   Genes: RLBP1

596. (No5)
   0.00021044 prot_Q9BTZ2 [extracellular] + pmet_HMR_6638 [cytosol] => 11-cis-retinol [cytosol] + NAD+ [cytosol]
   Genes: DHRS4

597. (No6)
   0.013889 prot_Q8N3Y7 [extracellular] + pmet_HMR_6638 [cytosol] => 11-cis-retinol [cytosol] + NAD+ [cytosol]
   Genes: SDR16C5

598. (No7)
   pmet_HMR_6638 [cytosol] + 5.4466e-07 prot_Q6PKH6 [extracellular] => 11-cis-retinol [cytosol] + NAD+ [cytosol]
   Genes: DHRS4L2

599. (No8)
   pmet_HMR_6638 [cytosol] + 0.00021044 prot_P10745 [extracellular] => 11-cis-retinol [cytosol] + NAD+ [cytosol]
   Genes: RBP3